glutathione-mediated detoxification I in Brevundimonas naejangsanensis
Subsystem of Brevundimonas-naejangsanensis (paromita98/RECONSTRUCTION-OF-GENOME-SCALE-METABOLIC-MODEL), a genome-scale metabolic model of Brevundimonas naejangsanensis. It holds 8 reactions and 8 genes.

reaction | equation | compartment | EC | gene rule | PMID
glutathione gamma-glutamylaminopeptidase | H2O + GSH → L-Glutamate + Cys-Gly | cytosol | 3.4.19.13 | NZ_CP032707_1_2005190_2006782 or NZ_CP032707_1_716228_714819 | -
L-Cysteine hydrogen-sulfide-lyase (deaminating; pyruvate-forming) | H2O + L-Cysteine → H+ + Pyruvate + NH3 + H2S | cytosol | 4.4.1.1, 4.2.1.15 | NZ_CP032707_1_117154_118422 or NZ_CP032707_1_2207085_2208209 or NZ_CP032707_1_2831237_2832364 or NZ_CP032707_1_457311_458441 or NZ_CP032707_1_954593_955837 | -
L-Cystine L-Cysteine-lyase (deaminating) | H2O + L-Cystine ⇌ Pyruvate + NH3 + Thiocysteine | cytosol | 4.4.1.1, 4.2.1.15 | NZ_CP032707_1_117154_118422 or NZ_CP032707_1_2207085_2208209 or NZ_CP032707_1_2831237_2832364 or NZ_CP032707_1_457311_458441 or NZ_CP032707_1_954593_955837 | -
Cystathionine L-homocysteine-lyase (deaminating) | H2O + Cystathionine → Pyruvate + NH3 + Homocysteine | cytosol | 4.4.1.13, 4.4.1.6, 4.4.1.8 | NZ_CP032707_1_2831285_2832376 | -
Selenocystathionine L-homocysteine-lyase (deaminating) | H2O + Selenocystathionine → Pyruvate + NH3 + Selenohomocysteine | cytosol | 4.4.1.13, 4.4.1.6, 4.4.1.8 | NZ_CP032707_1_2831285_2832376 | -
S-Alkyl-L-cysteine alkylthiol-lyase (deaminating) | H2O + H+ + S-Alkyl-L-cysteine → Pyruvate + NH3 + Alkyl thiol | cytosol | 4.4.1.13, 4.4.1.6, 4.4.1.8 | NZ_CP032707_1_2831285_2832376 | -
RS-CH2-CH(NH3+)COO- thiol-lyase (deaminating) | H2O + H+ + S-Aryl-L-cysteine → Pyruvate + NH3 + RSH | cytosol | 4.4.1.13, 4.4.1.6, 4.4.1.8 | NZ_CP032707_1_2831285_2832376 | -
L-cystathionine L-homocysteine-lyase (deaminating; pyruvate-forming) | H2O + (2R)-2-azaniumyl-4-{[(2R)-2-azaniumyl-2-carboxylatoethyl]sulfanyl}butanoate → Pyruvate + NH3 + Homocysteine | cytosol | 4.4.1.13, 4.4.1.6, 4.4.1.8 | NZ_CP032707_1_2831285_2832376 | -

Genes: NZ_CP032707_1_2005190_2006782, NZ_CP032707_1_716228_714819, NZ_CP032707_1_117154_118422, NZ_CP032707_1_2207085_2208209, NZ_CP032707_1_2831237_2832364, NZ_CP032707_1_457311_458441, NZ_CP032707_1_954593_955837, NZ_CP032707_1_2831285_2832376